Histidine metabolism - Lactiplantibacillus plantarum subsp. plantarum P-8
KEGG pathway lpr00340
Organism: Lactiplantibacillus plantarum subsp. plantarum P-8 (Prokaryotes > Bacteria > Bacilli > Lactiplantibacillus)
Derived from the reference map by orthology, which does not show that the pathway is active here.
Class: Metabolism > Amino acid metabolism

## Histidine biosynthesis, PRPP => histidine (module M00026, complete in this genome)
1) 5-Phospho-alpha-D-ribose 1-diphosphate <=> 1-(5-Phospho-D-ribosyl)-ATP. 1-(5-Phospho-D-ribosyl)-ATP + Diphosphate <=> ATP + 5-Phospho-alpha-D-ribose 1-diphosphate (R01071, EC 2.4.2.17). Catalysed by ATP phosphoribosyltransferase: LBP_cg2107; ATP phosphoribosyltransferase regulatory subunit: LBP_cg2108.
2) 1-(5-Phospho-D-ribosyl)-ATP => Phosphoribosyl-AMP. 1-(5-Phospho-D-ribosyl)-ATP + H2O <=> Phosphoribosyl-AMP + Diphosphate (R04035, EC 3.6.1.31). Catalysed by phosphoribosyl-ATP pyrophosphohydrolase: LBP_cg2100.
3) Phosphoribosyl-AMP => 5-(5-Phospho-D-ribosylaminoformimino)-1-(5-phosphoribosyl)-imidazole-4-carboxamide. Phosphoribosyl-AMP + H2O <=> 5-(5-Phospho-D-ribosylaminoformimino)-1-(5-phosphoribosyl)-imidazole-4-carboxamide (R04037, EC 3.5.4.19). Catalysed by phosphoribosyl-AMP cyclohydrolase: LBP_cg2101.
4) 5-(5-Phospho-D-ribosylaminoformimino)-1-(5-phosphoribosyl)-imidazole-4-carboxamide <=> N-(5'-Phospho-D-1'-ribulosylformimino)-5-amino-1-(5''-phospho-D-ribosyl)-4-imidazolecarboxamide (R04640, EC 5.3.1.16). Catalysed by phosphoribosylformimino-5-aminoimidazole carboxamide ribotide isomerase: LBP_cg2103.
5) N-(5'-Phospho-D-1'-ribulosylformimino)-5-amino-1-(5''-phospho-D-ribosyl)-4-imidazolecarboxamide => D-erythro-1-(Imidazol-4-yl)glycerol 3-phosphate. N-(5'-Phospho-D-1'-ribulosylformimino)-5-amino-1-(5''-phospho-D-ribosyl)-4-imidazolecarboxamide + L-Glutamine <=> D-erythro-1-(Imidazol-4-yl)glycerol 3-phosphate + 1-(5'-Phosphoribosyl)-5-amino-4-imidazolecarboxamide + L-Glutamate (R04558, EC 4.3.2.10). Catalysed by imidazole glycerol-phosphate synthase subunit HisF: LBP_cg2102; imidazole glycerol-phosphate synthase subunit HisH: LBP_cg2104.
6) D-erythro-1-(Imidazol-4-yl)glycerol 3-phosphate => 3-(Imidazol-4-yl)-2-oxopropyl phosphate. D-erythro-1-(Imidazol-4-yl)glycerol 3-phosphate <=> 3-(Imidazol-4-yl)-2-oxopropyl phosphate + H2O (R03457, EC 4.2.1.19). Catalysed by imidazoleglycerol-phosphate dehydratase: LBP_cg2105.
7) 3-(Imidazol-4-yl)-2-oxopropyl phosphate <=> L-Histidinol phosphate. L-Histidinol phosphate + 2-Oxoglutarate <=> 3-(Imidazol-4-yl)-2-oxopropyl phosphate + L-Glutamate (R03243, EC 2.6.1.9). Catalysed by histidinol-phosphate aminotransferase: LBP_cg2099.
8) L-Histidinol phosphate => L-Histidinol. L-Histidinol phosphate + H2O <=> L-Histidinol + Orthophosphate (R03013, EC 3.1.3.15). Catalysed by histidinol-phosphatase (PHP family): LBP_cg2109.
9) L-Histidinol => L-Histidinal. L-Histidinol + NAD+ <=> L-Histidinal + NADH + H+ (R03012, EC 1.1.1.23). Catalysed by histidinol dehydrogenase: LBP_cg2106.
10) L-Histidinal => L-Histidine. L-Histidinal + H2O + NAD+ <=> L-Histidine + NADH + H+ (R01163, EC 1.1.1.23). Catalysed by histidinol dehydrogenase: LBP_cg2106.

## Further reactions
* L-Glutamate + L-Cysteine => gamma-L-Glutamyl-L-cysteine. ATP + L-Glutamate + L-Cysteine <=> ADP + Orthophosphate + gamma-L-Glutamyl-L-cysteine (R00894, EC 6.3.2.2). Catalysed by glutamate---cysteine ligase: LBP_cg1906.
* Urocanate => Dihydrourocanate. Dihydrourocanate + Acceptor <=> Urocanate + Reduced acceptor (R10330, EC 1.3.99.33). Catalysed by urocanate reductase: LBP_cg1088.

## Modules complete in this genome
* Histidine biosynthesis, PRPP => histidine (M00026)
